starch biosynthesis in an organism or community that the file does not name
Subsystem of Oxford Tomato Core Model (rtsantos3/RiceMM), a genome-scale metabolic model of an organism or community that the file does not name. It holds 6 reactions.

1. GLUC1PADENYLTRANS-RXN:Glucose-1-phosphate adenylyltransferase, EC 2.7.7.27
   0.45 H+ + GLC-1-P + 0.9 ATP + 0.1 aATP → 0.55 PPi + 0.45 bPPI + ADP-D-GLUCOSE  (plastid)

2. GLYCOGENSYN-RXN:Starch (bacterial glycogen) synthase, EC 2.4.1.21
   ADP-D-GLUCOSE → 0.2 aADP + 0.8 H+ + 0.8 ADP + STARCH  (plastid)

3. PHOSPHOGLUCMUT-RXN:Phosphoglucomutase, EC 5.4.2.2
   GLC-1-P ⇌ GLC-6-P  (plastid)

4. PGLUCISOM-RXN:Glucose-6-phosphate isomerase, EC 5.3.1.9
   GLC-6-P ⇌ FRUCTOSE-6P  (plastid)

5. PHOSPHOGLUCMUT-RXN:Phosphoglucomutase, EC 5.4.2.2
   GLC-1-P ⇌ GLC-6-P  (cytoplasm)

6. PGLUCISOM-RXN:Glucose-6-phosphate isomerase, EC 5.3.1.9
   GLC-6-P ⇌ FRUCTOSE-6P  (cytoplasm)